pairedModel_1A01_Kbase.sbml_B2R09_Kbase (ashi198/FBA_analysis): Transport (part 3 of 3)
Organism: an organism or community that the file does not name
303 reactions.
The model file names no subsystems; reactions are grouped by the subsystem or pathway that their identifiers have in BiGG, VMH, KEGG or MetaCyc, so a group may be only a fragment of its pathway.

- H plus [extracellular space] + Riboflavin [extracellular space] ⇌ H plus [cytosol_0] + Riboflavin [cytosol_0]. riboflavin transport in via proton symport, no gene assigned. PROTEIN_ASSOCIATION:Unknown
- H plus [extracellular space] + L Methionine [extracellular space] ⇌ H plus [cytosol_0] + L Methionine [cytosol_0]. TRANS RXNBWI 115637cemaizeexpMET, no gene assigned. PROTEIN_ASSOCIATION:Unknown
- H plus [extracellular space] + L Threonine [extracellular space] ⇌ H plus [cytosol_0] + L Threonine [cytosol_0]. TRANS RXNBWI 115637cemaizeexpTHR, no gene assigned. PROTEIN_ASSOCIATION:Unknown
- H plus [extracellular space] + L Glutamate [extracellular space] ⇌ H plus [cytosol_0] + L Glutamate [cytosol_0]. TRANS RXNBWI 115637cemaizeexpGLT, no gene assigned. PROTEIN_ASSOCIATION:Unknown
- H plus [extracellular space] + L Serine [extracellular space] ⇌ H plus [cytosol_0] + L Serine [cytosol_0]. TRANS RXNBWI 115637cemaizeexpSER, no gene assigned. PROTEIN_ASSOCIATION:Unknown
- ATP [cytosol_0] + H2O [cytosol_0] + Cbl [extracellular space] ⇌ H plus [cytosol_0] + ADP [cytosol_0] + Phosphate [cytosol_0] + Cbl [cytosol_0]. ABC 5 RXNcp, no gene assigned. PROTEIN_ASSOCIATION:Unknown
- H plus [extracellular space] + PAN [extracellular space] ⇌ H plus [cytosol_0] + PAN [cytosol_0]. Pantothenate reversible transport via proton symport, no gene assigned. PROTEIN_ASSOCIATION:Unknown
- H plus [extracellular space] + L Arginine [extracellular space] ⇌ H plus [cytosol_0] + L Arginine [cytosol_0]. TRANS RXNBWI 115637cemaizeexpARG, no gene assigned. PROTEIN_ASSOCIATION:Unknown
- Ornithine [cytosol_0] + L Arginine [extracellular space] ⇌ Ornithine [extracellular space] + L Arginine [cytosol_0]. arginineornithine antiporter periplasm, no gene assigned. PROTEIN_ASSOCIATION:(B2R09.fsa_assembly.RAST.CDS.668 or B2R09.fsa_assembly.RAST.CDS.1768)
- ATP [cytosol_0] + H2O [cytosol_0] + Ornithine [extracellular space] → H plus [cytosol_0] + ADP [cytosol_0] + Phosphate [cytosol_0] + Ornithine [cytosol_0]. ornithine transport via ABC system, no gene assigned. PROTEIN_ASSOCIATION:(B2R09.fsa_assembly.RAST.CDS.2772 or (B2R09.fsa_assembly.RAST.CDS.2771 or B2R09.fsa_assembly.RAST.CDS.2924) or (B2R09.fsa_assembly.RAST.CDS.2927 or B2R09.fsa_assembly.RAST.CDS.2774))
- H plus [extracellular space] + Putrescine [extracellular space] ⇌ H plus [cytosol_0] + Putrescine [cytosol_0]. Transport of putrescine extracellular, no gene assigned. PROTEIN_ASSOCIATION:Unknown
- H plus [extracellular space] + L Cysteine [extracellular space] ⇌ H plus [cytosol_0] + L Cysteine [cytosol_0]. TRANS RXNBWI 115637cemaizeexpCYS, no gene assigned. PROTEIN_ASSOCIATION:Unknown
- H plus [extracellular space] + L Proline [extracellular space] ⇌ H plus [cytosol_0] + L Proline [cytosol_0]. TRANS RXNBWI 115637cemaizeexpPRO, no gene assigned. PROTEIN_ASSOCIATION:Unknown
- H plus [extracellular space] + L Tryptophan [extracellular space] ⇌ H plus [cytosol_0] + L Tryptophan [cytosol_0]. TRANS RXNBWI 115637cemaizeexpTRP, no gene assigned. PROTEIN_ASSOCIATION:Unknown
- H plus [extracellular space] + Thiamin [extracellular space] ⇌ H plus [cytosol_0] + Thiamin [cytosol_0]. Thiamine transporter, no gene assigned. PROTEIN_ASSOCIATION:Unknown
- H plus [extracellular space] + L Tyrosine [extracellular space] ⇌ H plus [cytosol_0] + L Tyrosine [cytosol_0]. TRANS RXNBWI 115637cemaizeexpTYR, no gene assigned. PROTEIN_ASSOCIATION:Unknown
- H plus [extracellular space] + L Histidine [extracellular space] ⇌ H plus [cytosol_0] + L Histidine [cytosol_0]. TRANS RXNBWI 115637cemaizeexpHIS, no gene assigned. PROTEIN_ASSOCIATION:Unknown
- H plus [extracellular space] + L Phenylalanine [extracellular space] ⇌ H plus [cytosol_0] + L Phenylalanine [cytosol_0]. TRANS RXNBWI 115637cemaizeexpPHE, no gene assigned. PROTEIN_ASSOCIATION:Unknown
- H plus [extracellular space] + L Leucine [extracellular space] ⇌ H plus [cytosol_0] + L Leucine [cytosol_0]. TRANS RXNBWI 115637cemaizeexpLEU, no gene assigned. PROTEIN_ASSOCIATION:Unknown
- H plus [extracellular space] + L Asparagine [extracellular space] ⇌ H plus [cytosol_0] + L Asparagine [cytosol_0]. TRANS RXNBWI 115637cemaizeexpASN, no gene assigned. PROTEIN_ASSOCIATION:Unknown
- H plus [cytosol_0] + Ca2 plus [extracellular space] → H plus [extracellular space] + Ca2 plus [cytosol_0]. calcium transport inout via proton antiporter, no gene assigned. PROTEIN_ASSOCIATION:Unknown
- H plus [extracellular space] + Mn2 plus [extracellular space] → H plus [cytosol_0] + Mn2 plus [cytosol_0]. manganese transport in via proton symport, no gene assigned. PROTEIN_ASSOCIATION:Unknown
- H plus [cytosol_0] + 2 Cl [extracellular space] → H plus [extracellular space] + 2 Cl [cytosol_0]. Chlorideproton antiport, no gene assigned. PROTEIN_ASSOCIATION:Unknown
- ATP [cytosol_0] + H2O [cytosol_0] + Spermidine [extracellular space] → H plus [cytosol_0] + ADP [cytosol_0] + Phosphate [cytosol_0] + Spermidine [cytosol_0]. spermidine transport via ABC system, no gene assigned. PROTEIN_ASSOCIATION:((B2R09.fsa_assembly.RAST.CDS.1844 and B2R09.fsa_assembly.RAST.CDS.1892 and B2R09.fsa_assembly.RAST.CDS.1890 and B2R09.fsa_assembly.RAST.CDS.1775 and B2R09.fsa_assembly.RAST.CDS.1891) or (B2R09.fsa_assembly.RAST.CDS.1928 or B2R09.fsa_assembly.RAST.CDS.2184 or B2R09.fsa_assembly.RAST.CDS.1675) or (B2R09.fsa_assembly.RAST.CDS.1929 or B2R09.fsa_assembly.RAST.CDS.2185 or B2R09.fsa_assembly.RAST.CDS.1674) or (B2R09.fsa_assembly.RAST.CDS.1930 or B2R09.fsa_assembly.RAST.CDS.2182 or B2R09.fsa_assembly.RAST.CDS.1673) or (B2R09.fsa_assembly.RAST.CDS.1846 or B2R09.fsa_assembly.RAST.CD
- K plus [cytosol_0] → K plus [extracellular space]. TRANS RXN 187ce, no gene assigned. PROTEIN_ASSOCIATION:(B2R09.fsa_assembly.RAST.CDS.1366 or B2R09.fsa_assembly.RAST.CDS.735 or B2R09.fsa_assembly.RAST.CDS.1344)
- Ubiquinol 8 [cytosol_0] + cytochrome bo ox [cytosol_0] → 2 H plus [extracellular space] + Ubiquinone 8 [cytosol_0] + cytochrome bo red [cytosol_0]. cytochrome bo reductase ubiquinol 2 protons, no gene assigned. PROTEIN_ASSOCIATION:Unknown
- Phosphate [extracellular space] + 3 Na plus [extracellular space] → Phosphate [cytosol_0] + 3 Na plus [cytosol_0]. phosphate transport inout via three Na plus symporter, no gene assigned. PROTEIN_ASSOCIATION:B2R09.fsa_assembly.RAST.CDS.485
- O2 [extracellular space] → O2 [cytosol_0]. TRANS RXNAVI 26568ce, no gene assigned. PROTEIN_ASSOCIATION:Unknown
- CO2 [extracellular space] ⇌ CO2 [cytosol_0]. CO2 transporter via diffusion, no gene assigned. PROTEIN_ASSOCIATION:Unknown
- Phosphoenolpyruvate [cytosol_0] + D Glucose [extracellular space] → Pyruvate [cytosol_0] + D glucose 6 phosphate [cytosol_0]. D glucose transport via PEP Pyr PTS, no gene assigned. PROTEIN_ASSOCIATION:Unknown
- ATP [cytosol_0] + H2O [cytosol_0] + Pb [cytosol_0] → H plus [cytosol_0] + ADP [cytosol_0] + Phosphate [cytosol_0] + Pb [extracellular space]. Lead Pb plus 2 ABC transporter, no gene assigned. PROTEIN_ASSOCIATION:B2R09.fsa_assembly.RAST.CDS.623
- ATP [cytosol_0] + H2O [cytosol_0] + L alanylglycine [extracellular space] → H plus [cytosol_0] + ADP [cytosol_0] + Phosphate [cytosol_0] + L alanylglycine [cytosol_0]. oligopeptide transporting ATPase, no gene assigned. PROTEIN_ASSOCIATION:B2R09.fsa_assembly.RAST.CDS.2966
- ATP [cytosol_0] + H2O [cytosol_0] + ala L Thr L [extracellular space] → H plus [cytosol_0] + ADP [cytosol_0] + Phosphate [cytosol_0] + ala L Thr L [cytosol_0]. Dipeptide transport via ABC system ala thr, no gene assigned. PROTEIN_ASSOCIATION:B2R09.fsa_assembly.RAST.CDS.2966
- ATP [cytosol_0] + H2O [cytosol_0] + ala L glu L [extracellular space] → H plus [cytosol_0] + ADP [cytosol_0] + Phosphate [cytosol_0] + ala L glu L [cytosol_0]. Dipeptide transport via ABC system ala glu, no gene assigned. PROTEIN_ASSOCIATION:B2R09.fsa_assembly.RAST.CDS.2966
- ATP [cytosol_0] + H2O [cytosol_0] + Cd2 plus [cytosol_0] → H plus [cytosol_0] + ADP [cytosol_0] + Phosphate [cytosol_0] + Cd2 plus [extracellular space]. Cadmium translocating P type ATPase, no gene assigned. PROTEIN_ASSOCIATION:B2R09.fsa_assembly.RAST.CDS.623
- ATP [cytosol_0] + H2O [cytosol_0] + Glycerol 3 phosphate [extracellular space] → H plus [cytosol_0] + ADP [cytosol_0] + Phosphate [cytosol_0] + Glycerol 3 phosphate [cytosol_0]. ATP phosphohydrolase glycerol 3 phosphate importing, no gene assigned. PROTEIN_ASSOCIATION:((B2R09.fsa_assembly.RAST.CDS.2212 or B2R09.fsa_assembly.RAST.CDS.1876) or B2R09.fsa_assembly.RAST.CDS.1875 or B2R09.fsa_assembly.RAST.CDS.1874 or B2R09.fsa_assembly.RAST.CDS.1873)
- ATP [cytosol_0] + H2O [cytosol_0] + L Leucine [extracellular space] → H plus [cytosol_0] + ADP [cytosol_0] + Phosphate [cytosol_0] + L Leucine [cytosol_0]. nonpolar amino acid transporting ATPase, no gene assigned. PROTEIN_ASSOCIATION:(B2R09.fsa_assembly.RAST.CDS.2686 or (B2R09.fsa_assembly.RAST.CDS.982 or B2R09.fsa_assembly.RAST.CDS.2685) or B2R09.fsa_assembly.RAST.CDS.2687 or B2R09.fsa_assembly.RAST.CDS.964 or B2R09.fsa_assembly.RAST.CDS.985 or (B2R09.fsa_assembly.RAST.CDS.1695 or B2R09.fsa_assembly.RAST.CDS.981) or B2R09.fsa_assembly.RAST.CDS.961 or (B2R09.fsa_assembly.RAST.CDS.879 or B2R09.fsa_assembly.RAST.CDS.984 or B2R09.fsa_assembly.RAST.CDS.866 or B2R09.fsa_assembly.RAST.CDS.867) or (B2R09.fsa_assembly.RAST.CDS.864 or B2R09.fsa_assembly.RAST.CDS.880 or B2R09.fsa_assembly.RAST.CDS.120) or (B2R09.
- ATP [cytosol_0] + H2O [cytosol_0] + Cys Gly [extracellular space] → H plus [cytosol_0] + ADP [cytosol_0] + Phosphate [cytosol_0] + Cys Gly [cytosol_0]. oligopeptide transporting ATPase, no gene assigned. PROTEIN_ASSOCIATION:(B2R09.fsa_assembly.RAST.CDS.2966 or B2R09.fsa_assembly.RAST.CDS.489 or B2R09.fsa_assembly.RAST.CDS.106)
- NH3 [extracellular space] ⇌ NH3 [cytosol_0]. TRANS RXN 173ce, no gene assigned. PROTEIN_ASSOCIATION:(B2R09.fsa_assembly.RAST.CDS.1936 or B2R09.fsa_assembly.RAST.CDS.2083)
- ATP [cytosol_0] + H2O [cytosol_0] + Ni2 plus [extracellular space] → H plus [cytosol_0] + ADP [cytosol_0] + Phosphate [cytosol_0] + Ni2 plus [cytosol_0]. nickel transport via ABC system, no gene assigned. PROTEIN_ASSOCIATION:((B2R09.fsa_assembly.RAST.CDS.105 or B2R09.fsa_assembly.RAST.CDS.2658 or B2R09.fsa_assembly.RAST.CDS.2967 or B2R09.fsa_assembly.RAST.CDS.1599 or B2R09.fsa_assembly.RAST.CDS.41 or B2R09.fsa_assembly.RAST.CDS.567 or B2R09.fsa_assembly.RAST.CDS.1556) or (B2R09.fsa_assembly.RAST.CDS.570 or B2R09.fsa_assembly.RAST.CDS.2660 or B2R09.fsa_assembly.RAST.CDS.569 or B2R09.fsa_assembly.RAST.CDS.43 or B2R09.fsa_assembly.RAST.CDS.1597 or B2R09.fsa_assembly.RAST.CDS.103 or B2R09.fsa_assembly.RAST.CDS.1554) or (B2R09.fsa_assembly.RAST.CDS.2659 or B2R09.fsa_assembly.RAST.CDS.490 or B2R09.fs
- ATP [cytosol_0] + H2O [cytosol_0] + Gly Met [extracellular space] → H plus [cytosol_0] + ADP [cytosol_0] + Phosphate [cytosol_0] + Gly Met [cytosol_0]. oligopeptide transporting ATPase, no gene assigned. PROTEIN_ASSOCIATION:B2R09.fsa_assembly.RAST.CDS.2966
- ATP [cytosol_0] + H2O [cytosol_0] + Zn2 plus [extracellular space] → H plus [cytosol_0] + ADP [cytosol_0] + Phosphate [cytosol_0] + Zn2 plus [cytosol_0]. zinc transport via ABC system, no gene assigned. PROTEIN_ASSOCIATION:(B2R09.fsa_assembly.RAST.CDS.2564 or B2R09.fsa_assembly.RAST.CDS.2566 or B2R09.fsa_assembly.RAST.CDS.2563)
- ATP [cytosol_0] + H2O [cytosol_0] + L Histidine [extracellular space] → H plus [cytosol_0] + ADP [cytosol_0] + Phosphate [cytosol_0] + L Histidine [cytosol_0]. ATP phosphohydrolase polar amino acid importing, no gene assigned. PROTEIN_ASSOCIATION:((B2R09.fsa_assembly.RAST.CDS.2774 or B2R09.fsa_assembly.RAST.CDS.2927) or (B2R09.fsa_assembly.RAST.CDS.2771 or B2R09.fsa_assembly.RAST.CDS.2924))
- ATP [cytosol_0] + H2O [cytosol_0] + ala L asp L [extracellular space] → H plus [cytosol_0] + ADP [cytosol_0] + Phosphate [cytosol_0] + ala L asp L [cytosol_0]. oligopeptide transporting ATPase, no gene assigned. PROTEIN_ASSOCIATION:B2R09.fsa_assembly.RAST.CDS.2966
- ATP [cytosol_0] + H2O [cytosol_0] + Taurine [extracellular space] → H plus [cytosol_0] + ADP [cytosol_0] + Phosphate [cytosol_0] + Taurine [cytosol_0]. ATP phosphohydrolase taurine importing, no gene assigned. PROTEIN_ASSOCIATION:(B2R09.fsa_assembly.RAST.CDS.1485 or B2R09.fsa_assembly.RAST.CDS.1486 or B2R09.fsa_assembly.RAST.CDS.1487)
- ATP [cytosol_0] + H2O [cytosol_0] + Gly Phe [extracellular space] → H plus [cytosol_0] + ADP [cytosol_0] + Phosphate [cytosol_0] + Gly Phe [cytosol_0]. Gly Phe ABC transporters, no gene assigned. PROTEIN_ASSOCIATION:B2R09.fsa_assembly.RAST.CDS.2966
- ATP [cytosol_0] + H2O [cytosol_0] + Butyro betaine [extracellular space] → H plus [cytosol_0] + ADP [cytosol_0] + Phosphate [cytosol_0] + Butyro betaine [cytosol_0]. Butyro betaine ABC transport, no gene assigned. PROTEIN_ASSOCIATION:((B2R09.fsa_assembly.RAST.CDS.3392 or B2R09.fsa_assembly.RAST.CDS.2738 or B2R09.fsa_assembly.RAST.CDS.2631) and (B2R09.fsa_assembly.RAST.CDS.2630 or B2R09.fsa_assembly.RAST.CDS.2737 or B2R09.fsa_assembly.RAST.CDS.3393) and (B2R09.fsa_assembly.RAST.CDS.3394 or B2R09.fsa_assembly.RAST.CDS.2629 or B2R09.fsa_assembly.RAST.CDS.2736))
- ATP [cytosol_0] + H2O [cytosol_0] + Gly Cys [extracellular space] → H plus [cytosol_0] + ADP [cytosol_0] + Phosphate [cytosol_0] + Gly Cys [cytosol_0]. Gly Cys ABC transporters, no gene assigned. PROTEIN_ASSOCIATION:(B2R09.fsa_assembly.RAST.CDS.2966 or B2R09.fsa_assembly.RAST.CDS.492)
- ATP [cytosol_0] + H2O [cytosol_0] + Putrescine [extracellular space] → H plus [cytosol_0] + ADP [cytosol_0] + Phosphate [cytosol_0] + Putrescine [cytosol_0]. putrescine transport via ABC system, no gene assigned. PROTEIN_ASSOCIATION:((B2R09.fsa_assembly.RAST.CDS.1891 and B2R09.fsa_assembly.RAST.CDS.1775 and B2R09.fsa_assembly.RAST.CDS.1892 and B2R09.fsa_assembly.RAST.CDS.1890 and B2R09.fsa_assembly.RAST.CDS.1844) or (B2R09.fsa_assembly.RAST.CDS.1675 or B2R09.fsa_assembly.RAST.CDS.2184 or B2R09.fsa_assembly.RAST.CDS.1928) or (B2R09.fsa_assembly.RAST.CDS.2185 or B2R09.fsa_assembly.RAST.CDS.1674 or B2R09.fsa_assembly.RAST.CDS.1929) or (B2R09.fsa_assembly.RAST.CDS.2182 or B2R09.fsa_assembly.RAST.CDS.1673 or B2R09.fsa_assembly.RAST.CDS.1930) or (B2R09.fsa_assembly.RAST.CDS.1927 or B2R09.fsa_assembly.RAST.CD
- ATP [cytosol_0] + H2O [cytosol_0] + Gly Gln [extracellular space] → H plus [cytosol_0] + ADP [cytosol_0] + Phosphate [cytosol_0] + Gly Gln [cytosol_0]. oligopeptide transporting ATPase, no gene assigned. PROTEIN_ASSOCIATION:B2R09.fsa_assembly.RAST.CDS.2966
- ATP [cytosol_0] + H2O [cytosol_0] + Amylotriose [extracellular space] → H plus [cytosol_0] + ADP [cytosol_0] + Phosphate [cytosol_0] + Amylotriose [cytosol_0]. ATP phosphohydrolase disaccharide importing, no gene assigned. PROTEIN_ASSOCIATION:B2R09.fsa_assembly.RAST.CDS.1897
- ATP [cytosol_0] + H2O [cytosol_0] + L Asparagine [extracellular space] → H plus [cytosol_0] + ADP [cytosol_0] + Phosphate [cytosol_0] + L Asparagine [cytosol_0]. L asparagine transport via ABC system periplasm, no gene assigned. PROTEIN_ASSOCIATION:(B2R09.fsa_assembly.RAST.CDS.841 or B2R09.fsa_assembly.RAST.CDS.842 or B2R09.fsa_assembly.RAST.CDS.844 or B2R09.fsa_assembly.RAST.CDS.843)
- ATP [cytosol_0] + H2O [cytosol_0] + Heme [extracellular space] → H plus [cytosol_0] + ADP [cytosol_0] + Phosphate [cytosol_0] + Heme [cytosol_0]. Heme transport via ABC system, no gene assigned. PROTEIN_ASSOCIATION:(B2R09.fsa_assembly.RAST.CDS.555 or B2R09.fsa_assembly.RAST.CDS.553 or B2R09.fsa_assembly.RAST.CDS.556 or B2R09.fsa_assembly.RAST.CDS.554)
- ATP [cytosol_0] + H2O [cytosol_0] + L Aspartate [extracellular space] → H plus [cytosol_0] + ADP [cytosol_0] + Phosphate [cytosol_0] + L Aspartate [cytosol_0]. ATP phosphohydrolase polar amino acid importing, no gene assigned. PROTEIN_ASSOCIATION:(B2R09.fsa_assembly.RAST.CDS.842 or B2R09.fsa_assembly.RAST.CDS.844 or B2R09.fsa_assembly.RAST.CDS.891 or B2R09.fsa_assembly.RAST.CDS.841 or B2R09.fsa_assembly.RAST.CDS.889 or B2R09.fsa_assembly.RAST.CDS.890 or B2R09.fsa_assembly.RAST.CDS.888 or B2R09.fsa_assembly.RAST.CDS.843)
- ATP [cytosol_0] + H2O [cytosol_0] + Maltose [extracellular space] → H plus [cytosol_0] + ADP [cytosol_0] + Phosphate [cytosol_0] + Maltose [cytosol_0]. TRANS RXNAVI 26732cebrachyexpCPD 3609, no gene assigned. PROTEIN_ASSOCIATION:(B2R09.fsa_assembly.RAST.CDS.1897 or (B2R09.fsa_assembly.RAST.CDS.2759 or B2R09.fsa_assembly.RAST.CDS.1640) or (B2R09.fsa_assembly.RAST.CDS.2760 or B2R09.fsa_assembly.RAST.CDS.1774 or B2R09.fsa_assembly.RAST.CDS.1639))
- ATP [cytosol_0] + H2O [cytosol_0] + L Glutamate [extracellular space] → H plus [cytosol_0] + ADP [cytosol_0] + Phosphate [cytosol_0] + L Glutamate [cytosol_0]. ATP phosphohydrolase polar amino acid importing, no gene assigned. PROTEIN_ASSOCIATION:(B2R09.fsa_assembly.RAST.CDS.842 or B2R09.fsa_assembly.RAST.CDS.844 or B2R09.fsa_assembly.RAST.CDS.891 or B2R09.fsa_assembly.RAST.CDS.841 or B2R09.fsa_assembly.RAST.CDS.889 or B2R09.fsa_assembly.RAST.CDS.890 or B2R09.fsa_assembly.RAST.CDS.888 or B2R09.fsa_assembly.RAST.CDS.843)
- ATP [cytosol_0] + H2O [cytosol_0] + BET [extracellular space] → H plus [cytosol_0] + ADP [cytosol_0] + Phosphate [cytosol_0] + BET [cytosol_0]. Glycine betaine transport via ABC system, no gene assigned. PROTEIN_ASSOCIATION:(((B2R09.fsa_assembly.RAST.CDS.3393 or B2R09.fsa_assembly.RAST.CDS.2737 or B2R09.fsa_assembly.RAST.CDS.2630) and (B2R09.fsa_assembly.RAST.CDS.2631 or B2R09.fsa_assembly.RAST.CDS.2738 or B2R09.fsa_assembly.RAST.CDS.3392) and (B2R09.fsa_assembly.RAST.CDS.3394 or B2R09.fsa_assembly.RAST.CDS.2629 or B2R09.fsa_assembly.RAST.CDS.2736)) or (B2R09.fsa_assembly.RAST.CDS.3393 or B2R09.fsa_assembly.RAST.CDS.2737 or B2R09.fsa_assembly.RAST.CDS.2630) or B2R09.fsa_assembly.RAST.CDS.1740 or B2R09.fsa_assembly.RAST.CDS.2189 or (B2R09.fsa_assembly.RAST.CDS.2753 or B2R09.fsa_assembly.RAST.CD
- ATP [cytosol_0] + H2O [cytosol_0] + Gly Tyr [extracellular space] → H plus [cytosol_0] + ADP [cytosol_0] + Phosphate [cytosol_0] + Gly Tyr [cytosol_0]. Gly Try ABC transporters, no gene assigned. PROTEIN_ASSOCIATION:B2R09.fsa_assembly.RAST.CDS.2966
- ATP [cytosol_0] + H2O [cytosol_0] + fe3 [extracellular space] → H plus [cytosol_0] + ADP [cytosol_0] + Phosphate [cytosol_0] + fe3 [cytosol_0]. ATP phosphohydrolase ferric ion transporting, no gene assigned. PROTEIN_ASSOCIATION:B2R09.fsa_assembly.RAST.CDS.2828
- ATP [cytosol_0] + H2O [cytosol_0] + Co2 plus [extracellular space] → H plus [cytosol_0] + ADP [cytosol_0] + Phosphate [cytosol_0] + Co2 plus [cytosol_0]. RXNBWI 115367ce, no gene assigned. PROTEIN_ASSOCIATION:(B2R09.fsa_assembly.RAST.CDS.1868 or B2R09.fsa_assembly.RAST.CDS.1867 or B2R09.fsa_assembly.RAST.CDS.1866)
- ATP [cytosol_0] + H2O [cytosol_0] + L Proline [extracellular space] → H plus [cytosol_0] + ADP [cytosol_0] + Phosphate [cytosol_0] + L Proline [cytosol_0]. nonpolar amino acid transporting ATPase, no gene assigned. PROTEIN_ASSOCIATION:(B2R09.fsa_assembly.RAST.CDS.1740 or B2R09.fsa_assembly.RAST.CDS.2189 or (B2R09.fsa_assembly.RAST.CDS.2753 or B2R09.fsa_assembly.RAST.CDS.1741) or B2R09.fsa_assembly.RAST.CDS.2752 or B2R09.fsa_assembly.RAST.CDS.2754)
- ATP [cytosol_0] + H2O [cytosol_0] + Phosphonate [extracellular space] → H plus [cytosol_0] + ADP [cytosol_0] + Phosphate [cytosol_0] + Phosphonate [cytosol_0]. phosphonate transporting ATPase, no gene assigned. PROTEIN_ASSOCIATION:(B2R09.fsa_assembly.RAST.CDS.1032 or B2R09.fsa_assembly.RAST.CDS.1031 or B2R09.fsa_assembly.RAST.CDS.1034 or B2R09.fsa_assembly.RAST.CDS.1033)
- Co2 plus [cytosol_0] ⇌ Co2 plus [extracellular space]. cobalt Co plus 2 transport via diffusion extracellular to periplasm, no gene assigned. PROTEIN_ASSOCIATION:B2R09.fsa_assembly.RAST.CDS.3208
- ATP [cytosol_0] + H2O [cytosol_0] + ARSENOBETAINE [extracellular space] → H plus [cytosol_0] + ADP [cytosol_0] + Phosphate [cytosol_0] + ARSENOBETAINE [cytosol_0]. arsenobetaine transport in via ABC system, no gene assigned. PROTEIN_ASSOCIATION:((B2R09.fsa_assembly.RAST.CDS.3394 or B2R09.fsa_assembly.RAST.CDS.2629 or B2R09.fsa_assembly.RAST.CDS.2736) and (B2R09.fsa_assembly.RAST.CDS.3393 or B2R09.fsa_assembly.RAST.CDS.2737 or B2R09.fsa_assembly.RAST.CDS.2630) and (B2R09.fsa_assembly.RAST.CDS.2631 or B2R09.fsa_assembly.RAST.CDS.3392 or B2R09.fsa_assembly.RAST.CDS.2738))
- ATP [cytosol_0] + H2O [cytosol_0] + Hg2 plus [cytosol_0] → H plus [cytosol_0] + ADP [cytosol_0] + Phosphate [cytosol_0] + Hg2 plus [extracellular space]. Mercury Hg plus 2 ABC transporter periplasm, no gene assigned. PROTEIN_ASSOCIATION:B2R09.fsa_assembly.RAST.CDS.623
- ATP [cytosol_0] + H2O [cytosol_0] + Ala Leu [extracellular space] → H plus [cytosol_0] + ADP [cytosol_0] + Phosphate [cytosol_0] + Ala Leu [cytosol_0]. oligopeptide transporting ATPase, no gene assigned. PROTEIN_ASSOCIATION:B2R09.fsa_assembly.RAST.CDS.2966
- ATP [cytosol_0] + H2O [cytosol_0] + gly asp L [extracellular space] → H plus [cytosol_0] + ADP [cytosol_0] + Phosphate [cytosol_0] + gly asp L [cytosol_0]. oligopeptide transporting ATPase, no gene assigned. PROTEIN_ASSOCIATION:B2R09.fsa_assembly.RAST.CDS.2966
- ATP [cytosol_0] + H2O [cytosol_0] + L Arginine [extracellular space] → H plus [cytosol_0] + ADP [cytosol_0] + Phosphate [cytosol_0] + L Arginine [cytosol_0]. ATP phosphohydrolase polar amino acid importing, no gene assigned. PROTEIN_ASSOCIATION:B2R09.fsa_assembly.RAST.CDS.2772
- ATP [cytosol_0] + H2O [cytosol_0] + crotonobetaine [extracellular space] → H plus [cytosol_0] + ADP [cytosol_0] + Phosphate [cytosol_0] + crotonobetaine [cytosol_0]. Crotono betaine ABC transport, no gene assigned. PROTEIN_ASSOCIATION:((B2R09.fsa_assembly.RAST.CDS.2737 or B2R09.fsa_assembly.RAST.CDS.2630 or B2R09.fsa_assembly.RAST.CDS.3393) and (B2R09.fsa_assembly.RAST.CDS.2631 or B2R09.fsa_assembly.RAST.CDS.2738 or B2R09.fsa_assembly.RAST.CDS.3392) and (B2R09.fsa_assembly.RAST.CDS.2629 or B2R09.fsa_assembly.RAST.CDS.2736 or B2R09.fsa_assembly.RAST.CDS.3394))
- ATP [cytosol_0] + H2O [cytosol_0] + gly pro L [extracellular space] → H plus [cytosol_0] + ADP [cytosol_0] + Phosphate [cytosol_0] + gly pro L [cytosol_0]. Dipeptide transport via ABC system gly pro L, no gene assigned. PROTEIN_ASSOCIATION:B2R09.fsa_assembly.RAST.CDS.2966
- ATP [cytosol_0] + H2O [cytosol_0] + Maltohexaose [extracellular space] → H plus [cytosol_0] + ADP [cytosol_0] + Phosphate [cytosol_0] + Maltohexaose [cytosol_0]. maltohexaose transport via ABC system periplasm, no gene assigned. PROTEIN_ASSOCIATION:B2R09.fsa_assembly.RAST.CDS.1897
- ATP [cytosol_0] + H2O [cytosol_0] + Gly Leu [extracellular space] → H plus [cytosol_0] + ADP [cytosol_0] + Phosphate [cytosol_0] + Gly Leu [cytosol_0]. Gly Leu ABC transporters, no gene assigned. PROTEIN_ASSOCIATION:B2R09.fsa_assembly.RAST.CDS.2966
- ATP [cytosol_0] + H2O [cytosol_0] + L Isoleucine [extracellular space] → H plus [cytosol_0] + ADP [cytosol_0] + Phosphate [cytosol_0] + L Isoleucine [cytosol_0]. nonpolar amino acid transporting ATPase, no gene assigned. PROTEIN_ASSOCIATION:(B2R09.fsa_assembly.RAST.CDS.2686 or (B2R09.fsa_assembly.RAST.CDS.982 or B2R09.fsa_assembly.RAST.CDS.2685) or B2R09.fsa_assembly.RAST.CDS.2687 or B2R09.fsa_assembly.RAST.CDS.964 or B2R09.fsa_assembly.RAST.CDS.961 or (B2R09.fsa_assembly.RAST.CDS.866 or B2R09.fsa_assembly.RAST.CDS.984 or B2R09.fsa_assembly.RAST.CDS.867 or B2R09.fsa_assembly.RAST.CDS.879) or (B2R09.fsa_assembly.RAST.CDS.120 or B2R09.fsa_assembly.RAST.CDS.880 or B2R09.fsa_assembly.RAST.CDS.864) or (B2R09.fsa_assembly.RAST.CDS.878 or B2R09.fsa_assembly.RAST.CDS.122 or B2R09.fsa_assembly.RAST.CDS.983) or (B2R09.f
- ATP [cytosol_0] + H2O [cytosol_0] + BIOT [extracellular space] → H plus [cytosol_0] + ADP [cytosol_0] + Phosphate [cytosol_0] + BIOT [cytosol_0]. Biotin ABC transporter, no gene assigned. PROTEIN_ASSOCIATION:B2R09.fsa_assembly.RAST.CDS.3299
- ATP [cytosol_0] + H2O [cytosol_0] + gly glu L [extracellular space] → H plus [cytosol_0] + ADP [cytosol_0] + Phosphate [cytosol_0] + gly glu L [cytosol_0]. Dipeptide transport via ABC system gly glu, no gene assigned. PROTEIN_ASSOCIATION:B2R09.fsa_assembly.RAST.CDS.2966
- ATP [cytosol_0] + H2O [cytosol_0] + Ala Gln [extracellular space] → H plus [cytosol_0] + ADP [cytosol_0] + Phosphate [cytosol_0] + Ala Gln [cytosol_0]. oligopeptide transporting ATPase, no gene assigned. PROTEIN_ASSOCIATION:B2R09.fsa_assembly.RAST.CDS.2966
- ATP [cytosol_0] + H2O [cytosol_0] + L Glutamine [extracellular space] → H plus [cytosol_0] + ADP [cytosol_0] + Phosphate [cytosol_0] + L Glutamine [cytosol_0]. ATP phosphohydrolase polar amino acid importing, no gene assigned. PROTEIN_ASSOCIATION:(B2R09.fsa_assembly.RAST.CDS.842 or B2R09.fsa_assembly.RAST.CDS.844 or B2R09.fsa_assembly.RAST.CDS.1323 or B2R09.fsa_assembly.RAST.CDS.841 or B2R09.fsa_assembly.RAST.CDS.843)
- ATP [cytosol_0] + H2O [cytosol_0] + met L ala L [extracellular space] → H plus [cytosol_0] + ADP [cytosol_0] + Phosphate [cytosol_0] + met L ala L [cytosol_0]. Dipeptide transport via ABC system met ala, no gene assigned. PROTEIN_ASSOCIATION:B2R09.fsa_assembly.RAST.CDS.2966
- ATP [cytosol_0] + H2O [cytosol_0] + L Valine [extracellular space] → H plus [cytosol_0] + ADP [cytosol_0] + Phosphate [cytosol_0] + L Valine [cytosol_0]. nonpolar amino acid transporting ATPase, no gene assigned. PROTEIN_ASSOCIATION:(B2R09.fsa_assembly.RAST.CDS.2686 or (B2R09.fsa_assembly.RAST.CDS.982 or B2R09.fsa_assembly.RAST.CDS.2685) or B2R09.fsa_assembly.RAST.CDS.2687 or B2R09.fsa_assembly.RAST.CDS.964 or B2R09.fsa_assembly.RAST.CDS.961 or (B2R09.fsa_assembly.RAST.CDS.879 or B2R09.fsa_assembly.RAST.CDS.867 or B2R09.fsa_assembly.RAST.CDS.984 or B2R09.fsa_assembly.RAST.CDS.866) or (B2R09.fsa_assembly.RAST.CDS.864 or B2R09.fsa_assembly.RAST.CDS.120 or B2R09.fsa_assembly.RAST.CDS.880) or (B2R09.fsa_assembly.RAST.CDS.878 or B2R09.fsa_assembly.RAST.CDS.122 or B2R09.fsa_assembly.RAST.CDS.983) or (B2R09.f
- ATP [cytosol_0] + H2O [cytosol_0] + gly asn L [extracellular space] → H plus [cytosol_0] + ADP [cytosol_0] + Phosphate [cytosol_0] + gly asn L [cytosol_0]. Dipeptide transport via ABC system gly asn, no gene assigned. PROTEIN_ASSOCIATION:B2R09.fsa_assembly.RAST.CDS.2966
- Methanol [extracellular space] ⇌ Methanol [cytosol_0]. Methanol diffusion, no gene assigned. PROTEIN_ASSOCIATION:Unknown
- ATP [cytosol_0] + H2O [cytosol_0] + Ala His [extracellular space] → H plus [cytosol_0] + ADP [cytosol_0] + Phosphate [cytosol_0] + Ala His [cytosol_0]. oligopeptide transporting ATPase, no gene assigned. PROTEIN_ASSOCIATION:B2R09.fsa_assembly.RAST.CDS.2966
- ATP [cytosol_0] + H2O [cytosol_0] + Thiamin [extracellular space] → H plus [cytosol_0] + ADP [cytosol_0] + Phosphate [cytosol_0] + Thiamin [cytosol_0]. thiamine transport via ABC system, no gene assigned. PROTEIN_ASSOCIATION:(B2R09.fsa_assembly.RAST.CDS.407 and B2R09.fsa_assembly.RAST.CDS.406 and B2R09.fsa_assembly.RAST.CDS.408)
- ATP [cytosol_0] + H2O [cytosol_0] + tungstate [extracellular space] → H plus [cytosol_0] + ADP [cytosol_0] + Phosphate [cytosol_0] + tungstate [cytosol_0]. tungstate transport via ABC system periplasm, no gene assigned. PROTEIN_ASSOCIATION:(B2R09.fsa_assembly.RAST.CDS.765 or B2R09.fsa_assembly.RAST.CDS.766 or B2R09.fsa_assembly.RAST.CDS.764)
- ATP [cytosol_0] + H2O [cytosol_0] + Ala [extracellular space] → H plus [cytosol_0] + ADP [cytosol_0] + Phosphate [cytosol_0] + Ala [cytosol_0]. D alanyl D alanine DalaDala transport via ABC system periplasm, no gene assigned. PROTEIN_ASSOCIATION:(B2R09.fsa_assembly.RAST.CDS.489 or B2R09.fsa_assembly.RAST.CDS.106)
- Niacin [extracellular space] ⇌ Niacin [cytosol_0]. Nicotinate transport Plasma membrane, no gene assigned. PROTEIN_ASSOCIATION:Unknown
- Pyridoxal [extracellular space] ⇌ Pyridoxal [cytosol_0]. Pyridoxal transport, no gene assigned. PROTEIN_ASSOCIATION:Unknown
- 1 2 Diacyl sn glycerol dioctadecanoyl [extracellular space] → 1 2 Diacyl sn glycerol dioctadecanoyl [cytosol_0]. 1 2 diacylglycerol transport via flipping periplasm to cytoplasm n C18 0, no gene assigned. PROTEIN_ASSOCIATION:Unknown
- TTP [extracellular space] → TTP [cytosol_0]. TRANS RXNAVI 26378cebrachyexpTTP, no gene assigned. PROTEIN_ASSOCIATION:Unknown
- ATP [cytosol_0] + H2O [cytosol_0] + Cu2 plus [cytosol_0] → H plus [cytosol_0] + ADP [cytosol_0] + Phosphate [cytosol_0] + Cu2 plus [extracellular space]. Copper transporting ATPase, no gene assigned. PROTEIN_ASSOCIATION:(1A01.fsa_assembly.RAST.CDS.3853 or 1A01.fsa_assembly.RAST.CDS.167 or 1A01.fsa_assembly.RAST.CDS.3583)
- ATP [cytosol_0] + H2O [cytosol_0] + Cu2 plus [extracellular space] → H plus [cytosol_0] + ADP [cytosol_0] + Phosphate [cytosol_0] + Cu2 plus [cytosol_0]. Copper transport via ABC system, no gene assigned. PROTEIN_ASSOCIATION:(1A01.fsa_assembly.RAST.CDS.3583 or 1A01.fsa_assembly.RAST.CDS.3853 or 1A01.fsa_assembly.RAST.CDS.167)
- K plus [cytosol_0] → K plus [extracellular space]. TRANS RXN 187ce, no gene assigned. PROTEIN_ASSOCIATION:(1A01.fsa_assembly.RAST.CDS.2860 or 1A01.fsa_assembly.RAST.CDS.548 or 1A01.fsa_assembly.RAST.CDS.128)
- ATP [cytosol_0] + H2O [cytosol_0] + Cu2 plus [cytosol_0] → H plus [cytosol_0] + ADP [cytosol_0] + Phosphate [cytosol_0] + Cu2 plus [extracellular space]. Copper transporting ATPase, no gene assigned. PROTEIN_ASSOCIATION:(B2R09.fsa_assembly.RAST.CDS.2683 or B2R09.fsa_assembly.RAST.CDS.623)
- ATP [cytosol_0] + H2O [cytosol_0] + Cu2 plus [extracellular space] → H plus [cytosol_0] + ADP [cytosol_0] + Phosphate [cytosol_0] + Cu2 plus [cytosol_0]. Copper transport via ABC system, no gene assigned. PROTEIN_ASSOCIATION:(B2R09.fsa_assembly.RAST.CDS.2683 or B2R09.fsa_assembly.RAST.CDS.623)
- ATP [cytosol_0] + H2O [cytosol_0] + Mg [extracellular space] → H plus [cytosol_0] + ADP [cytosol_0] + Phosphate [cytosol_0] + Mg [cytosol_0]. Mg2 plus importing ATPase, no gene assigned. PROTEIN_ASSOCIATION:Unknown
- Mg [cytosol_0] ⇌ Mg [extracellular space]. TRANS RXN 141ce, no gene assigned. PROTEIN_ASSOCIATION:B2R09.fsa_assembly.RAST.CDS.3208